One subsystem of KBase model GCF_000013885.1, a genome-scale metabolic model of Nitrobacter hamburgensis X14: 18 reactions and 10 genes.
The model file names no subsystems; reactions are grouped by the subsystem or pathway that their identifiers have in BiGG, VMH, KEGG or MetaCyc, so a group may be only a fragment of its pathway.

1. phosphoenolpyruvate:D-arabinose-5-phosphate C-(1-carboxyvinyl)transferase (phosphate-hydrolysing, 2-carboxy-2-oxoethyl-forming), EC 2.5.1.55, 4.1.2.16
   H2O + Phosphoenolpyruvate + D-Arabinose5-phosphate => Phosphate + 3-Deoxy-D-manno-octulosonate8-phosphate  (cytosol)
   Genes: NHAM_RS08890

2. 3-Deoxy-D-manno-octulosonate-8-phosphate 8-phosphohydrolase, EC 3.1.3.45
   H2O + 3-Deoxy-D-manno-octulosonate8-phosphate => Phosphate + KDO  (cytosol)

3. CTP:3-deoxy-D-manno-octulosonate cytidylyltransferase, EC 2.7.7.38
   CTP + KDO => PPi + H+ + CMP-KDO  (cytosol)
   Genes: NHAM_RS01965

4. CMP-3-deoxy-D-manno-oct-2-ulosonate:lipid IVA 3-deoxy-D-manno-oct-2-ulosonate transferase, EC 2.4.99.12
   CMP-KDO + Lipid IV(A) => CMP + H+ + KDO-lipid IV(A)  (cytosol)

5. CMP-3-deoxy-D-manno-oct-2-ulosonate:(KDO)-lipid IVA 3-deoxy-D-manno-oct-2-ulosonate transferase, EC 2.4.99.13
   CMP-KDO + KDO-lipid IV(A) => CMP + H+ + kdo2-lipid iva  (cytosol)

6. Endotoxin Synthesis (lauroyl transferase), EC 2.3.1.-, 2.3.1.241
   kdo2-lipid iva + Dodecanoyl-ACP => Lauroyl-KDO2-lipid IV(A) + ACP  (cytosol)
   Genes: NHAM_RS07680

7. Endotoxin Synthesis (myristoyl transferase), EC 2.3.1.-
   Lauroyl-KDO2-lipid IV(A) + Myristoyl-ACP => kdo2-lipid a + ACP  (cytosol)

8. (R)-3-Hydroxytetradecanoly-[acyl-carrier-protein]:UDP-N-acetyl-glucosamine 3-O-(3-hydroxytetradecanoyl)transferase, EC 2.3.1.129
   UDP-N-acetylglucosamine + H+ + HMA => UDP-3-O-(beta-hydroxymyristoyl)-N-acetylglucosamine + ACP  (cytosol)
   Genes: NHAM_RS08705

9. UDP-3-O-[(3R)-3-hydroxymyristoyl]-N-acetylglucosamine amidohydrolase, EC 3.5.1.108
   H2O + UDP-3-O-(beta-hydroxymyristoyl)-N-acetylglucosamine <=> Acetate + UDP-3-O-(beta-hydroxymyristoyl)-D-glucosamine  (cytosol)
   Genes: NHAM_RS06565

10. (3R)-3-hydroxymyristoyl-[acyl-carrier protein]:UDP-3-O-[(3R)-3-hydroxymyristoyl]-alpha-D-glucosamine N-acetyltransferase, EC 2.3.1.191
   UDP-3-O-(beta-hydroxymyristoyl)-D-glucosamine + HMA => UDP-2,3-bis(3-hydroxytetradecanoyl)glucosamine + ACP  (cytosol)
   Genes: NHAM_RS08695

11. UDP-2,3-bis(3-hydroxytetradecanoyl)glucosamine:2,3-bis-(3-hydroxytetradecanoyl)-alpha-D-glucosaminyl-1-phosphate 2,3-bis(3-hydroxytetradecanoyl)-glucosaminyltransferase, EC 2.4.1.182
   UDP-2,3-bis(3-hydroxytetradecanoyl)glucosamine + Lipid X <=> UDP + Lipid A disaccharide  (cytosol)
   Genes: NHAM_RS08715

12. ATP:2,3,2',3'-tetrakis(3-hydroxytetradecanoyl)-D-glucosaminyl-beta-D-1,6-glucosaminyl-alpha-phosphate 4-O'-phosphotransferase, EC 2.7.1.130
   ATP + Lipid A disaccharide <=> ADP + H+ + Lipid IV(A)  (cytosol)
   Genes: NHAM_RS16290

13. UDP-2,3-bis[(3R)-3-hydroxymyristoyl]-alpha-D-glucosamine 2,3-bis[(3R)-3-hydroxymyristoyl]-beta-D-glucosaminyl 1-phosphate phosphohydrolase, EC 3.6.1.54
   H2O + UDP-2,3-bis(3-hydroxytetradecanoyl)glucosamine => 2 H+ + UMP + Lipid X  (cytosol)

14. D-glycero-beta-D-manno-heptose-7-phosphate aldose-ketose-isomerase, EC 5.3.1.28
   Sedoheptulose7-phosphate => D-Glycero-D-manno-heptose7-phosphate  (cytosol)

15. ATP:D-glycero-beta-D-manno-heptose 7-phosphate 1-phosphotransferase, EC 2.7.1.167
   ATP + D-Glycero-D-manno-heptose7-phosphate => ADP + H+ + D-Glycero-D-manno-heptose1-7-bisphosphate  (cytosol)

16. D-glycero-beta-D-manno-heptose 1,7-bisphosphate 7-phosphohydrolase, EC 3.1.3.82
   H2O + D-Glycero-D-manno-heptose1-7-bisphosphate => Phosphate + D-Glycero-D-manno-heptose1-phosphate  (cytosol)
   Genes: NHAM_RS06610

17. ATP:D-glycero-beta-D-manno-heptose 1-phosphate adenylyltransferase, EC 2.7.7.70
   ATP + D-Glycero-D-manno-heptose1-phosphate => PPi + ADP-D-glycero-D-manno-heptose  (cytosol)

18. ADP-D-glycero-D-manno-heptose 6-epimerase, EC 5.1.3.20
   ADP-D-glycero-D-manno-heptose <=> ADP-L-glycero-D-manno-heptose  (cytosol)
   Genes: NHAM_RS06625

Subsystem: Lipopolysaccharide biosynthesis